Published model iSO783: Valine, leucine and isoleucine degradation
Organism: Shewanella oneidensis MR-1
4 reactions and 7 genes.
The model file names no subsystems; reactions are grouped by the subsystem or pathway that their identifiers have in BiGG, VMH, KEGG or MetaCyc, so a group may be only a fragment of its pathway.

1. Methylcrotonoyl-CoA carboxylase (MCCC), EC 6.4.1.4
   3mb2coa + atp + hco3 → 3mgcoa + adp + h + pi  (cytoplasm)
   Genes: SO1894 and SO1896

2. Methylglutaconyl-CoA hydratase (MGCH), EC 4.2.1.18
   3mgcoa + h2o → hmgcoa  (cytoplasm)
   Genes: SO1895

3. 2-oxoisovalerate dehydrogenase (acylating; 3-methyl-2-oxobutanoate) (OIVD2), EC 1.2.1.25
   3mob + coa + nad → co2 + ibcoa + nadh  (cytoplasm)
   Genes: (SO2339 and SO2340) and SO2341 and SO0426

4. 2-oxoisovalerate dehydrogenase (acylating; 3-methyl-2-oxopentanoate) (OIVD3), EC 1.2.1, 1.2.1.25
   3mop + coa + nad → 2mbcoa + co2 + nadh  (cytoplasm)
   Genes: (SO2339 and SO2340) and SO2341 and SO0426

Genes: SO1894, SO1896, SO1895, SO2339, SO2340, SO2341, SO0426